# 1-acylglycerol-3-phosphate O-acyltransferase (1-acyl-sn-glycerol-3-phosphate acyltransferase, plsC, UniProt P26647) (part 1 of 2)

Organism: Escherichia coli K-12
EC: 2.3.1.51; 2.3.1.n4

## Reactions catalysed
acyl-[acp]  + LysoPA(18:0/0:0) => PA(18:0/18:0) + a holo-[acyl-carrier protein]
Long-chain fatty acyl-CoA  + LysoPA(18:0/0:0) => PA(18:0/18:0) + Coenzyme A
LysoPA(18:1(9Z)/0:0) + acyl-[acp]  => DG(22:6(4Z,7Z,10Z,13Z,16Z,19Z)/18:1(11Z)/0:0) + a holo-[acyl-carrier protein] 
LysoPA(18:1(9Z)/0:0) + Octadecenoyl-CoA (N-C18:1CoA) => DG(22:6(4Z,7Z,10Z,13Z,16Z,19Z)/18:1(11Z)/0:0) + Coenzyme A
LysoPA(18:1(9Z)/0:0) + acyl-[acp]  => DG(19:1(9Z)/18:1(9Z)/0:0) + a holo-[acyl-carrier protein] 
LysoPA(18:1(9Z)/0:0) + Stearoyl-CoA => DG(19:1(9Z)/18:1(9Z)/0:0) + Coenzyme A
LysoPA(18:1(9Z)/0:0) + Stearoyl-CoA => Coenzyme A + DG(18:1(9Z)/18:1(9Z)/0:0)
LysoPA(18:1(9Z)/0:0) + acyl-[acp]  => a holo-[acyl-carrier protein]  + DG(18:1(9Z)/18:1(9Z)/0:0)
LysoPA(18:1(9Z)/0:0) + [acyl carrier protein] => DG(18:1(9Z)/18:1(9Z)/0:0) + [acyl carrier protein]
Long-chain fatty acyl-CoA  + Lysophosphatidic acid => Phosphatidic Acid + Coenzyme A
Lysophosphatidic acid + acyl-[acp]  => Phosphatidic Acid + a holo-[acyl-carrier protein]
LysoPA(14:0/0:0) + CoA2 => Coenzyme A + PA(14:0/16:0)
LysoPA(14:0/0:0) + Palmityl-CoA => Coenzyme A + PA(14:0/16:0)
LysoPA(14:0/0:0) + acyl-[acp]  => PA(14:0/16:0) + a holo-[acyl-carrier protein]
LysoPA(14:0/0:0) + Palmitoleyl-CoA => Coenzyme A + PA(14:0/16:1(9Z))
LysoPA(14:0/0:0) + acyl-[acp]  => PA(14:0/16:1(9Z)) + a holo-[acyl-carrier protein]
LysoPA(14:0/0:0) + Oleoyl-CoA => Coenzyme A + PA(14:0/18:1(9Z))
LysoPA(14:0/0:0) + acyl-[acp]  => PA(14:0/18:1(9Z)) + a holo-[acyl-carrier protein]
LysoPA(16:0/0:0) + Tetradecanoyl-CoA  => Coenzyme A + PA(16:0/14:0)
LysoPA(16:0/0:0) + acyl-[acp]  => PA(16:0/14:0) + a holo-[acyl-carrier protein]
LysoPA(16:0/0:0) + Palmityl-CoA => Coenzyme A + PA(16:0/16:0)
LysoPA(16:0/0:0) + acyl-[acp]  => PA(16:0/16:0) + a holo-[acyl-carrier protein]
LysoPA(16:0/0:0) + Palmitoleyl-CoA => Coenzyme A + PA(16:0/16:1(9Z))
LysoPA(16:0/0:0) + acyl-[acp]  => PA(16:0/16:1(9Z)) + a holo-[acyl-carrier protein]
LysoPA(16:0/0:0) + Oleoyl-CoA => Coenzyme A + PA(16:0/18:1(9Z))
LysoPA(16:0/0:0) + acyl-[acp]  => PA(16:0/18:1(9Z)) + a holo-[acyl-carrier protein]
LysoPA(16:1(9Z)/0:0) + Tetradecanoyl-CoA  => Coenzyme A + PA(16:1(9Z)/14:0)
LysoPA(16:1(9Z)/0:0) + acyl-[acp]  => PA(16:1(9Z)/14:0) + a holo-[acyl-carrier protein]
LysoPA(16:1(9Z)/0:0) + Palmityl-CoA => Coenzyme A + PA(16:1(9Z)/16:0)
LysoPA(16:1(9Z)/0:0) + acyl-[acp]  => PA(16:1(9Z)/16:0) + a holo-[acyl-carrier protein]
LysoPA(18:1(9Z)/0:0) + Tetradecanoyl-CoA  => Coenzyme A + PA(18:1(9Z)/14:0)
LysoPA(18:1(9Z)/0:0) + acyl-[acp]  => PA(18:1(9Z)/14:0) + a holo-[acyl-carrier protein]
LysoPA(16:1(9Z)/0:0) + Palmitoleyl-CoA => Coenzyme A + PA(16:1(9Z)/16:1(9Z))
LysoPA(16:1(9Z)/0:0) + acyl-[acp]  => PA(16:1(9Z)/16:1(9Z)) + a holo-[acyl-carrier protein]
LysoPA(16:1(9Z)/0:0) + Oleoyl-CoA => Coenzyme A + PA(16:1(9Z)/18:1(9Z))
LysoPA(16:1(9Z)/0:0) + acyl-[acp]  => PA(16:1(9Z)/18:1(9Z)) + a holo-[acyl-carrier protein]
LysoPA(18:1(9Z)/0:0) + Palmityl-CoA => Coenzyme A + PA(18:1(9Z)/16:0)
LysoPA(18:1(9Z)/0:0) + acyl-[acp]  => PA(18:1(9Z)/16:0) + a holo-[acyl-carrier protein]
LysoPA(18:1(9Z)/0:0) + Palmitoleyl-CoA => Coenzyme A + PA(18:1(9Z)/16:1(9Z))
LysoPA(18:1(9Z)/0:0) + acyl-[acp]  => PA(18:1(9Z)/16:1(9Z)) + a holo-[acyl-carrier protein]
LysoPA(18:1(9Z)/0:0) + Oleoyl-CoA => Coenzyme A + PA(18:1(9Z)/18:1(9Z))
LysoPA(18:1(9Z)/0:0) + acyl-[acp]  => PA(18:1(9Z)/18:1(9Z)) + a holo-[acyl-carrier protein]
LysoPA(16:0/0:0) + Lauroyl-CoA => Coenzyme A + PA(16:0/12:0)
LysoPA(16:0/0:0) + acyl-[acp]  => PA(16:0/12:0) + a holo-[acyl-carrier protein]
LysoPA(16:1(9Z)/0:0) + Decanoyl-CoA => Coenzyme A + PA(16:1(9Z)/10:0)
LysoPA(16:1(9Z)/0:0) + acyl-[acp]  => PA(16:1(9Z)/10:0) + a holo-[acyl-carrier protein]
LysoPA(16:1(9Z)/0:0) + Lauroyl-CoA => Coenzyme A + PA(16:1(9Z)/12:0)
LysoPA(16:1(9Z)/0:0) + acyl-[acp]  => PA(16:1(9Z)/12:0) + a holo-[acyl-carrier protein]
LysoPA(16:1(9Z)/0:0) + Nonadecanoyl-CoA => Coenzyme A + PA(16:1(9Z)/19:0)
LysoPA(16:1(9Z)/0:0) + acyl-[acp]  => PA(16:1(9Z)/19:0) + a holo-[acyl-carrier protein]
LysoPA(17:0/0:0) + Palmitoleyl-CoA => Coenzyme A + PA(17:0/16:1(9Z))
LysoPA(17:0/0:0) + acyl-[acp]  => PA(17:0/16:1(9Z)) + a holo-[acyl-carrier protein]
LysoPA(18:0/0:0) + Decanoyl-CoA => Coenzyme A + PA(18:0/10:0)
LysoPA(18:0/0:0) + acyl-[acp]  => PA(18:0/10:0) + a holo-[acyl-carrier protein]
LysoPA(18:0/0:0) + Lauroyl-CoA => Coenzyme A + PA(18:0/12:0)
LysoPA(18:0/0:0) + acyl-[acp]  => PA(18:0/12:0) + a holo-[acyl-carrier protein]
LysoPA(18:1(11Z)/0:0) + Decanoyl-CoA => Coenzyme A + PA(18:1(11Z)/10:0)
LysoPA(18:1(11Z)/0:0) + acyl-[acp]  => PA(18:1(11Z)/10:0) + a holo-[acyl-carrier protein]
LysoPA(18:1(11Z)/0:0) + Lauroyl-CoA => Coenzyme A + PA(18:1(11Z)/12:0)
LysoPA(18:1(11Z)/0:0) + acyl-[acp]  => PA(18:1(11Z)/12:0) + a holo-[acyl-carrier protein]
LysoPA(18:1(11Z)/0:0) + Heptadecanoyl-CoA => Coenzyme A + PA(18:1(11Z)/17:0)
LysoPA(18:1(11Z)/0:0) + acyl-[acp]  => PA(18:1(11Z)/17:0) + a holo-[acyl-carrier protein]
LysoPA(18:1(11Z)/0:0) + Nonadecanoyl-CoA => Coenzyme A + PA(18:1(11Z)/19:0)
LysoPA(18:1(11Z)/0:0) + acyl-[acp]  => PA(18:1(11Z)/19:0) + a holo-[acyl-carrier protein]
LysoPA(19:0/0:0) + Palmitoleyl-CoA => Coenzyme A + PA(19:0/16:1(9Z))
LysoPA(19:0/0:0) + acyl-[acp]  => PA(19:0/16:1(9Z)) + a holo-[acyl-carrier protein]
LysoPA(19:0/0:0) + cis-Vaccenoyl-CoA => Coenzyme A + PA(19:0/18:1(11Z))
LysoPA(19:0/0:0) + acyl-[acp]  => PA(19:0/18:1(11Z)) + a holo-[acyl-carrier protein]
LysoPA(18:2(9Z,12Z)/0:0) + Linoleoyl-CoA => Coenzyme A + PA(18:2(9Z,12Z)/18:2(9Z,12Z))
LysoPA(18:2(9Z,12Z)/0:0) + acyl-[acp]  => PA(18:2(9Z,12Z)/18:2(9Z,12Z)) + a holo-[acyl-carrier protein]
LysoPA(12:0/0:0) + Lauroyl-CoA => Coenzyme A + PA(12:0/12:0)
LysoPA(12:0/0:0) + acyl-[acp]  => PA(12:0/12:0) + a holo-[acyl-carrier protein]
LysoPA(19:1(9Z)/0:0) + Palmitoleyl-CoA => Coenzyme A + PA(19:1(9Z)/16:1(9Z))
LysoPA(19:1(9Z)/0:0) + acyl-[acp]  => PA(19:1(9Z)/16:1(9Z)) + a holo-[acyl-carrier protein]
LysoPA(14:0/0:0) + 11,12-Methyleneoctadecanoyl-CoA => Coenzyme A + PA(14:0/19:0cycw7)
LysoPA(14:0/0:0) + acyl-[acp]  => PA(14:0/19:0cycw7) + a holo-[acyl-carrier protein]
LysoPA(15:0cycw5/0:0) + Palmitoleyl-CoA => Coenzyme A + PA(15:0cycw5/16:1(9Z))
LysoPA(15:0cycw5/0:0) + acyl-[acp]  => PA(15:0cycw5/16:1(9Z)) + a holo-[acyl-carrier protein]
LysoPA(15:0cycw5/0:0) + 9,10-Methylenehexadecanoyl-CoA => Coenzyme A + PA(15:0cycw5/17:0cycw7)
LysoPA(15:0cycw5/0:0) + acyl-[acp]  => PA(15:0cycw5/17:0cycw7) + a holo-[acyl-carrier protein]
LysoPA(15:0cycw5/0:0) + Oleoyl-CoA => Coenzyme A + PA(15:0cycw5/18:1(9Z))
LysoPA(15:0cycw5/0:0) + acyl-[acp]  => PA(15:0cycw5/18:1(9Z)) + a holo-[acyl-carrier protein]
LysoPA(15:0cycw5/0:0) + 11,12-Methyleneoctadecanoyl-CoA => Coenzyme A + PA(15:0cycw5/19:0cycw7)
LysoPA(15:0cycw5/0:0) + acyl-[acp]  => PA(15:0cycw5/19:0cycw7) + a holo-[acyl-carrier protein]
LysoPA(19:0cycw7/0:0) + Tetradecanoyl-CoA  => Coenzyme A + PA(19:0cycw7/14:0)
LysoPA(19:0cycw7/0:0) + acyl-[acp]  => PA(19:0cycw7/14:0) + a holo-[acyl-carrier protein]
LysoPA(19:0cycw7/0:0) + 9,10-Methylenetetradecanoyl-CoA => Coenzyme A + PA(19:0cycw7/15:0cycw5)
LysoPA(19:0cycw7/0:0) + acyl-[acp]  => PA(19:0cycw7/15:0cycw5) + a holo-[acyl-carrier protein]
LysoPA(16:0/0:0) + 9,10-Methylenehexadecanoyl-CoA => Coenzyme A + PA(16:0/17:0cycw7)
LysoPA(16:0/0:0) + acyl-[acp]  => PA(16:0/17:0cycw7) + a holo-[acyl-carrier protein]
LysoPA(19:0cycw7/0:0) + Palmitoleyl-CoA => Coenzyme A + PA(19:0cycw7/16:1(9Z))
LysoPA(19:0cycw7/0:0) + acyl-[acp]  => PA(19:0cycw7/16:1(9Z)) + a holo-[acyl-carrier protein]
LysoPA(19:0cycw7/0:0) + 9,10-Methylenehexadecanoyl-CoA => Coenzyme A + PA(19:0cycw7/17:0cycw7)
LysoPA(19:0cycw7/0:0) + acyl-[acp]  => PA(19:0cycw7/17:0cycw7) + a holo-[acyl-carrier protein]
LysoPA(16:1(9Z)/0:0) + 9,10-Methylenetetradecanoyl-CoA => Coenzyme A + PA(16:1(9Z)/15:0cycw5)
LysoPA(16:1(9Z)/0:0) + acyl-[acp]  => PA(16:1(9Z)/15:0cycw5) + a holo-[acyl-carrier protein]
LysoPA(17:0cycw7/0:0) + Oleoyl-CoA => Coenzyme A + PA(17:0cycw7/18:1(9Z))
LysoPA(17:0cycw7/0:0) + acyl-[acp]  => PA(17:0cycw7/18:1(9Z)) + a holo-[acyl-carrier protein]
LysoPA(17:0cycw7/0:0) + 11,12-Methyleneoctadecanoyl-CoA => Coenzyme A + PA(17:0cycw7/19:0cycw7)
LysoPA(17:0cycw7/0:0) + acyl-[acp]  => PA(17:0cycw7/19:0cycw7) + a holo-[acyl-carrier protein]
LysoPA(18:1(9Z)/0:0) + 9,10-Methylenetetradecanoyl-CoA => Coenzyme A + PA(18:1(9Z)/15:0cycw5)
LysoPA(18:1(9Z)/0:0) + acyl-[acp]  => PA(18:1(9Z)/15:0cycw5) + a holo-[acyl-carrier protein]
LysoPA(16:1(9Z)/0:0) + 9,10-Methylenehexadecanoyl-CoA => Coenzyme A + PA(16:1(9Z)/17:0cycw7)
LysoPA(16:1(9Z)/0:0) + acyl-[acp]  => PA(16:1(9Z)/17:0cycw7) + a holo-[acyl-carrier protein]
LysoPA(16:1(9Z)/0:0) + 11,12-Methyleneoctadecanoyl-CoA => Coenzyme A + PA(16:1(9Z)/19:0cycw7)
LysoPA(16:1(9Z)/0:0) + acyl-[acp]  => PA(16:1(9Z)/19:0cycw7) + a holo-[acyl-carrier protein]
LysoPA(18:1(9Z)/0:0) + 9,10-Methylenehexadecanoyl-CoA => Coenzyme A + PA(18:1(9Z)/17:0cycw7)
LysoPA(18:1(9Z)/0:0) + acyl-[acp]  => PA(18:1(9Z)/17:0cycw7) + a holo-[acyl-carrier protein]
LysoPA(17:0cycw7/0:0) + 9,10-Methylenetetradecanoyl-CoA => Coenzyme A + PA(17:0cycw7/15:0cycw5)
LysoPA(17:0cycw7/0:0) + acyl-[acp]  => PA(17:0cycw7/15:0cycw5) + a holo-[acyl-carrier protein]
LysoPA(17:0cycw7/0:0) + Palmityl-CoA => Coenzyme A + PA(17:0cycw7/16:0)
LysoPA(17:0cycw7/0:0) + acyl-[acp]  => PA(17:0cycw7/16:0) + a holo-[acyl-carrier protein]
LysoPA(17:0cycw7/0:0) + Palmitoleyl-CoA => Coenzyme A + PA(17:0cycw7/16:1(9Z))
LysoPA(17:0cycw7/0:0) + acyl-[acp]  => PA(17:0cycw7/16:1(9Z)) + a holo-[acyl-carrier protein]
LysoPA(17:0cycw7/0:0) + 9,10-Methylenehexadecanoyl-CoA => Coenzyme A + PA(17:0cycw7/17:0cycw7)
LysoPA(17:0cycw7/0:0) + acyl-[acp]  => PA(17:0cycw7/17:0cycw7) + a holo-[acyl-carrier protein]
LysoPA(10:0/0:0) + Decanoyl-CoA => Coenzyme A + PA(10:0/10:0)
LysoPA(10:0/0:0) + acyl-[acp]  => PA(10:0/10:0) + a holo-[acyl-carrier protein]
LysoPA(16:0/0:0) + 3-Hydroxydodecanoyl-CoA => Coenzyme A + PA(16:0/12:0(3-OH))
LysoPA(16:0/0:0) + acyl-[acp]  => PA(16:0/12:0(3-OH)) + a holo-[acyl-carrier protein]
LysoPA(16:0/0:0) + Pentadecanoyl-CoA => Coenzyme A + PA(16:0/15:0)
LysoPA(16:0/0:0) + acyl-[acp]  => PA(16:0/15:0) + a holo-[acyl-carrier protein]
LysoPA(10:0/0:0) + Lauroyl-CoA => Coenzyme A + PA(10:0/12:0)
LysoPA(10:0/0:0) + acyl-[acp]  => PA(10:0/12:0) + a holo-[acyl-carrier protein]
LysoPA(10:0/0:0) + Tetradecanoyl-CoA  => Coenzyme A + PA(10:0/14:0)
LysoPA(10:0/0:0) + acyl-[acp]  => PA(10:0/14:0) + a holo-[acyl-carrier protein]
LysoPA(16:0/0:0) + Stearoyl-CoA => Coenzyme A + PA(16:0/18:0)
LysoPA(16:0/0:0) + acyl-[acp]  => PA(16:0/18:0) + a holo-[acyl-carrier protein]
LysoPA(10:0/0:0) + Pentadecanoyl-CoA => Coenzyme A + PA(10:0/15:0)
LysoPA(10:0/0:0) + acyl-[acp]  => PA(10:0/15:0) + a holo-[acyl-carrier protein]
LysoPA(10:0/0:0) + Palmityl-CoA => Coenzyme A + PA(10:0/16:0)
LysoPA(10:0/0:0) + acyl-[acp]  => PA(10:0/16:0) + a holo-[acyl-carrier protein]
LysoPA(16:0/0:0) + Isononadecanoyl-CoA => Coenzyme A + PA(16:0/i-19:0)
LysoPA(16:0/0:0) + acyl-[acp]  => PA(16:0/i-19:0) + a holo-[acyl-carrier protein]
LysoPA(10:0/0:0) + Palmitoleyl-CoA => Coenzyme A + PA(10:0/16:1(9Z))
LysoPA(10:0/0:0) + acyl-[acp]  => PA(10:0/16:1(9Z)) + a holo-[acyl-carrier protein]
LysoPA(16:1(9Z)/0:0) + 3-Hydroxydecanoyl-CoA => Coenzyme A + PA(16:1(9Z)/10:0(3-OH))
LysoPA(16:1(9Z)/0:0) + acyl-[acp]  => PA(16:1(9Z)/10:0(3-OH)) + a holo-[acyl-carrier protein]
LysoPA(10:0/0:0) + Stearoyl-CoA => Coenzyme A + PA(10:0/18:0)
LysoPA(10:0/0:0) + acyl-[acp]  => PA(10:0/18:0) + a holo-[acyl-carrier protein]
LysoPA(16:1(9Z)/0:0) + 3-Hydroxydodecanoyl-CoA => Coenzyme A + PA(16:1(9Z)/12:0(3-OH))
LysoPA(16:1(9Z)/0:0) + acyl-[acp]  => PA(16:1(9Z)/12:0(3-OH)) + a holo-[acyl-carrier protein]
LysoPA(10:0/0:0) + Oleoyl-CoA => Coenzyme A + PA(10:0/18:1(9Z))
LysoPA(10:0/0:0) + acyl-[acp]  => PA(10:0/18:1(9Z)) + a holo-[acyl-carrier protein]
LysoPA(16:1(9Z)/0:0) + Pentadecanoyl-CoA => Coenzyme A + PA(16:1(9Z)/15:0)
LysoPA(16:1(9Z)/0:0) + acyl-[acp]  => PA(16:1(9Z)/15:0) + a holo-[acyl-carrier protein]
LysoPA(16:1(9Z)/0:0) + Stearoyl-CoA => Coenzyme A + PA(16:1(9Z)/18:0)
LysoPA(16:1(9Z)/0:0) + acyl-[acp]  => PA(16:1(9Z)/18:0) + a holo-[acyl-carrier protein]
LysoPA(16:1(9Z)/0:0) + Isononadecanoyl-CoA => Coenzyme A + PA(16:1(9Z)/i-19:0)
LysoPA(16:1(9Z)/0:0) + acyl-[acp]  => PA(16:1(9Z)/i-19:0) + a holo-[acyl-carrier protein]
LysoPA(10:0/0:0) + (9Z)-Nonadecenoyl-CoA => Coenzyme A + PA(10:0/19:1(9Z))
LysoPA(10:0/0:0) + acyl-[acp]  => PA(10:0/19:1(9Z)) + a holo-[acyl-carrier protein]
LysoPA(12:0/0:0) + Decanoyl-CoA => Coenzyme A + PA(12:0/10:0)
LysoPA(12:0/0:0) + acyl-[acp]  => PA(12:0/10:0) + a holo-[acyl-carrier protein]
LysoPA(18:0/0:0) + Tetradecanoyl-CoA  => Coenzyme A + PA(18:0/14:0)
LysoPA(18:0/0:0) + acyl-[acp]  => PA(18:0/14:0) + a holo-[acyl-carrier protein]
LysoPA(18:0/0:0) + Pentadecanoyl-CoA => Coenzyme A + PA(18:0/15:0)
LysoPA(18:0/0:0) + acyl-[acp]  => PA(18:0/15:0) + a holo-[acyl-carrier protein]
LysoPA(18:0/0:0) + Palmityl-CoA => Coenzyme A + PA(18:0/16:0)
LysoPA(18:0/0:0) + acyl-[acp]  => PA(18:0/16:0) + a holo-[acyl-carrier protein]
LysoPA(12:0/0:0) + Tetradecanoyl-CoA  => Coenzyme A + PA(12:0/14:0)
LysoPA(12:0/0:0) + acyl-[acp]  => PA(12:0/14:0) + a holo-[acyl-carrier protein]
LysoPA(12:0/0:0) + Pentadecanoyl-CoA => Coenzyme A + PA(12:0/15:0)
LysoPA(12:0/0:0) + acyl-[acp]  => PA(12:0/15:0) + a holo-[acyl-carrier protein]
LysoPA(18:0/0:0) + Palmitoleyl-CoA => Coenzyme A + PA(18:0/16:1(9Z))
LysoPA(18:0/0:0) + acyl-[acp]  => PA(18:0/16:1(9Z)) + a holo-[acyl-carrier protein]
LysoPA(12:0/0:0) + Palmityl-CoA => Coenzyme A + PA(12:0/16:0)
LysoPA(12:0/0:0) + acyl-[acp]  => PA(12:0/16:0) + a holo-[acyl-carrier protein]
LysoPA(18:0/0:0) + Stearoyl-CoA => Coenzyme A + PA(18:0/18:0)
LysoPA(12:0/0:0) + Palmitoleyl-CoA => Coenzyme A + PA(12:0/16:1(9Z))
LysoPA(12:0/0:0) + acyl-[acp]  => PA(12:0/16:1(9Z)) + a holo-[acyl-carrier protein]
LysoPA(18:0/0:0) + Oleoyl-CoA => Coenzyme A + PA(18:0/18:1(9Z))
LysoPA(18:0/0:0) + acyl-[acp]  => PA(18:0/18:1(9Z)) + a holo-[acyl-carrier protein]
LysoPA(12:0/0:0) + Stearoyl-CoA => Coenzyme A + PA(12:0/18:0)
LysoPA(12:0/0:0) + acyl-[acp]  => PA(12:0/18:0) + a holo-[acyl-carrier protein]
LysoPA(18:0/0:0) + (9Z)-Nonadecenoyl-CoA => Coenzyme A + PA(18:0/19:1(9Z))
LysoPA(18:0/0:0) + acyl-[acp]  => PA(18:0/19:1(9Z)) + a holo-[acyl-carrier protein]
LysoPA(12:0/0:0) + Oleoyl-CoA => Coenzyme A + PA(12:0/18:1(9Z))
LysoPA(12:0/0:0) + acyl-[acp]  => PA(12:0/18:1(9Z)) + a holo-[acyl-carrier protein]
LysoPA(12:0/0:0) + (9Z)-Nonadecenoyl-CoA => Coenzyme A + PA(12:0/19:1(9Z))
LysoPA(12:0/0:0) + acyl-[acp]  => PA(12:0/19:1(9Z)) + a holo-[acyl-carrier protein]
LysoPA(18:1(9Z)/0:0) + 3-Hydroxydecanoyl-CoA => Coenzyme A + PA(18:1(9Z)/10:0(3-OH))
LysoPA(18:1(9Z)/0:0) + acyl-[acp]  => PA(18:1(9Z)/10:0(3-OH)) + a holo-[acyl-carrier protein]
LysoPA(18:1(9Z)/0:0) + Pentadecanoyl-CoA => Coenzyme A + PA(18:1(9Z)/15:0)
LysoPA(18:1(9Z)/0:0) + acyl-[acp]  => PA(18:1(9Z)/15:0) + a holo-[acyl-carrier protein]
LysoPA(18:1(9Z)/0:0) + (9Z)-Nonadecenoyl-CoA => Coenzyme A + PA(18:1(9Z)/19:1(9Z))
LysoPA(18:1(9Z)/0:0) + acyl-[acp]  => PA(18:1(9Z)/19:1(9Z)) + a holo-[acyl-carrier protein]
LysoPA(19:1(9Z)/0:0) + Tetradecanoyl-CoA  => Coenzyme A + PA(19:1(9Z)/14:0)
LysoPA(19:1(9Z)/0:0) + acyl-[acp]  => PA(19:1(9Z)/14:0) + a holo-[acyl-carrier protein]
LysoPA(19:1(9Z)/0:0) + Palmityl-CoA => Coenzyme A + PA(19:1(9Z)/16:0)
LysoPA(19:1(9Z)/0:0) + acyl-[acp]  => PA(19:1(9Z)/16:0) + a holo-[acyl-carrier protein]
LysoPA(19:1(9Z)/0:0) + Stearoyl-CoA => Coenzyme A + PA(19:1(9Z)/18:0)